One subsystem of AGORA2 Enterococcus faecium S658 3, a genome-scale metabolic model of Enterococcus faecium S658 3, version 2.01: 11 reactions and 12 genes.

1. adenylsuccinate lyase, EC 4.3.2.2
   N6-(1,2-Dicarboxyethyl)-AMP <=> AMP + Fumarate  (cytosol)
   Genes: SIS_RS10595

2. adenylosuccinate lyase, EC 4.3.2.2
   (S)-2-[5-Amino-1-(5-phospho-D-ribosyl)imidazole-4-carboxamido]succinate <=> 5-Amino-1-(5-Phospho-D-ribosyl)imidazole-4-carboxamide + Fumarate  (cytosol)
   Genes: SIS_RS10595

3. Phosphoribosylaminoimidazolecarboxamide Formyltransferase, EC 2.1.2.3
   10-Formyltetrahydrofolate + 5-Amino-1-(5-Phospho-D-ribosyl)imidazole-4-carboxamide <=> 5-Formamido-1-(5-phospho-D-ribosyl)imidazole-4-carboxamide + 5,6,7,8-Tetrahydrofolate  (cytosol)
   Genes: 1157451.3.1543_12.peg

4. IMP Cyclohydrolase, EC 2.1.2.3, 3.5.4.10
   H2O + IMP <=> 5-Formamido-1-(5-phospho-D-ribosyl)imidazole-4-carboxamide  (cytosol)
   Genes: 1157451.3.1543_12.peg

5. Glutamine Phosphoribosyldiphosphate Amidotransferase, EC 2.4.2.14
   L-glutamine + H2O + 5-Phospho-alpha-D-ribose 1-diphosphate => L-glutamate + Diphosphate + 5-Phospho-beta-D-ribosylamine  (cytosol)
   Genes: 1157451.3.1546.peg

6. phosphoribosylglycinamide synthetase, EC 6.3.4.13
   ATP + Glycine + 5-Phospho-beta-D-ribosylamine => ADP + N1-(5-Phospho-D-ribosyl)glycinamide + H+ + phosphate  (cytosol)
   Genes: 1157451.3.1542.peg

7. phosphoribosylglycinamide formyltransferase, irreversible, EC 2.1.2.2
   10-Formyltetrahydrofolate + N1-(5-Phospho-D-ribosyl)glycinamide => N2-Formyl-N1-(5-phospho-D-ribosyl)glycinamide + H+ + 5,6,7,8-Tetrahydrofolate  (cytosol)
   Genes: 1157451.3.1544_3.peg

8. Phosphoribosylformylglycinamidine Synthase, EC 6.3.5.3
   ATP + N2-Formyl-N1-(5-phospho-D-ribosyl)glycinamide + L-glutamine + H2O => ADP + 2-(Formamido)-N1-(5-phospho-D-ribosyl)acetamidine + L-glutamate + H+ + phosphate  (cytosol)
   Genes: 1157451.3.1547_5.peg or 1157451.3.1548_6.peg or 1157451.3.1549_7.peg

9. phosphoribosylaminoimidazole synthase, EC 6.3.3.1
   ATP + 2-(Formamido)-N1-(5-phospho-D-ribosyl)acetamidine => ADP + 5-amino-1-(5-phospho-D-ribosyl)imidazole + 2 H+ + phosphate  (cytosol)
   Genes: 1157451.3.1545_8.peg

10. Phosphoribosylaminoimidazole carboxylase, EC 4.1.1.21
   5-amino-1-(5-phospho-D-ribosyl)imidazole + ATP + Bicarbonate => 5-amino-1-(5-phospho-D-ribosyl)imidazole-4-carboxylate + ADP + H+ + phosphate  (cytosol)
   Genes: 1157451.3.1553_9.peg or 1157451.3.1554_22.peg

11. phosphoribosylaminoimidazolesuccinocarboxamide synthase, EC 6.3.2.6
   5-amino-1-(5-phospho-D-ribosyl)imidazole-4-carboxylate + L-aspartate + ATP => (S)-2-[5-Amino-1-(5-phospho-D-ribosyl)imidazole-4-carboxamido]succinate + ADP + H+ + phosphate  (cytosol)
   Genes: 1157451.3.1550_10.peg

Genes: SIS_RS10595, 1157451.3.1543_12.peg, 1157451.3.1553_9.peg, 1157451.3.1554_22.peg, 1157451.3.1544_3.peg, 1157451.3.1546.peg, 1157451.3.1542.peg, 1157451.3.1545_8.peg, 1157451.3.1550_10.peg, 1157451.3.1547_5.peg, 1157451.3.1548_6.peg, 1157451.3.1549_7.peg

Subsystem: Purine synthesis